One subsystem of 1496.3070.PATRIC.KEGGprot.bhi (csbl/cdifficile_diet_interactions), a genome-scale metabolic model of an organism or community that the file does not name: 16 reactions and 35 genes.
The model file names no subsystems; reactions are grouped by the subsystem or pathway that their identifiers have in BiGG, VMH, KEGG or MetaCyc, so a group may be only a fragment of its pathway.
Gene identifiers with a prefix, such as rum:CK1_30570, appear to be sequence matches in KEGG and can belong to other species.

1. R06212, EC 2.7.1.69
   Sucrose + Protein N-pros-phosphohistidine <-> 6-Phosphosucrose + Protein histidine  (cytosol)
   Genes: rum:CK1_30570 or arf:AR1Y2_1023 or lack:FLP15_11705 or cdf:CD630_04690 or wjo:FOL01_1160 or ljh:LJP_1694c

2. Beta-Fructofuranosidase, EC 3.2.1.26
   H2O + 6-Phosphosucrose <-> D-glucose-6-phosphate + D-Fructose  (cytosol)
   Genes: bcoh:BC6307_05690

3. Protein-N(pai)-phosphohistidine:sugar N(pai)-phosphotransferase, EC 2.7.1.69
   Maltose + Protein N-pros-phosphohistidine <-> maltose-6-phosphate + Protein histidine  (cytosol)
   Genes: cdf:CD630_30300 or cdf:CD630_25120 or cdf:CD630_30270 or cdf:CD630_31030 or cdf:CD630_30610 or cdc:CD196_2357 or pdc:CDIF630_03341 or cdf:CD630_25100

4. Maltose-6'-phosphate 6-phosphoglucohydrolase, EC 3.2.1.122
   H2O + maltose-6-phosphate <-> ALPHA-D-GLUCOSE + 6-O-phosphonato-alpha-D-glucopyranose  (cytosol)
   Genes: elp:P12B_c3817 or cdf:CD630_25090 or cdf:CD630_30600 or cdf:CD630_08640

5. maltose glucohydrolase, EC 3.2.1.20
   H2O + Maltose <-> 2 ALPHA-D-GLUCOSE  (cytosol)
   Genes: bif:N288_07385 or cdf:CD630_04680

6. R06088, EC 3.2.1.20, 3.2.1.26, 3.2.1.48
   H2O + Sucrose <-> FRUCTOSE + ALPHA-D-GLUCOSE  (cytosol)
   Genes: bif:N288_07385 or bcoh:BC6307_05690 or cdf:CD630_04680

7. Alpha,Alpha-Trehalose-6-Phosphate Phosphoglucohydrolase, EC 3.2.1.122
   H2O + Trehalose 6-phosphate <-> ALPHA-D-GLUCOSE + 6-O-phosphonato-alpha-D-glucopyranose  (cytosol)
   Genes: elp:P12B_c3817 or cdf:CD630_25090 or cdf:CD630_30600 or cdf:CD630_08640 or cdf:CD630_30910

8. Alpha,Alpha-Trehalose:Orthophosphate Beta-D-Glucosyltransferase, EC 2.4.1.64
   beta-D-Glucose 1-phosphate + ALPHA-D-GLUCOSE -> Phosphate + TRHL  (cytosol)
   Genes: cdf:CD630_31290

9. rxn11965, EC 2.7.1.69
   TRHL + Protein N-pros-phosphohistidine <-> Trehalose 6-phosphate + Protein histidine  (cytosol)
   Genes: cdf:CD630_25120 or cdf:CD630_30270 or cdf:CD630_31030 or cdc:CD196_2357 or cpas:Clopa_0496 or pdc:CDIF630_03341

10. Maltose:phosphate 1-beta-D-glucosyltransferase, EC 2.4.1.8
   beta-D-Glucose 1-phosphate + ALPHA-D-GLUCOSE -> Phosphate + Maltose  (cytosol)
   Genes: cdf:CD630_21880

11. Hexokinase, EC 2.7.1.1, 2.7.1.4
   ATP + FRUCTOSE <-> ADP + H+ + 6-O-phosphonato-beta-D-fructofuranose  (cytosol)
   Genes: cdf:CD630_18060

12. Adenosine Diphosphate Glucose Pyrophosphorylase, EC 2.7.7.27
   ATP + Glucose-1-phosphate -> ADPglucose + PPi  (cytosol)
   Genes: cdf:CD630_08820 or cdf:CD630_08830

13. D-Glucoside glucohydrolase, EC 3.2.1.21
   D-Glucoside + H2O <-> ROH + D-Glucose  (cytosol)
   Genes: noa:BKM31_32915 or now:GBF35_11770

14. Cellobiose Glucohydrolase, EC 3.2.1.21
   CELB + H2O <-> 2 beta-D-Glucose  (cytosol)
   Genes: noa:BKM31_32915 or now:GBF35_11770

15. beta-D-Glucose 1-phosphate 1,6-phosphomutase, EC 5.4.2.6
   beta-D-Glucose 1-phosphate <-> beta-D-Glucose 6-phosphate  (cytosol)
   Genes: cbe:Cbei_1772 or cdf:CD630_31280 or cdf:CD630_21890

16. 1,4-alpha-D-Glucan:orthophosphate alpha-D-glucosyltransferase, EC 2.4.1.1
   Amylose + Glucose-1-phosphate <-> Starch + Phosphate  (cytosol)
   Genes: pdc:CDIF630_01005 or theu:HPC62_18380

Subsystem: Starch and sucrose metabolism